Terpenoid backbone biosynthesis in Firmicutes bacterium CAG:83 (metagenomic species pangenome msp_0477)
Subsystem of Gut microbiome atlas model msp_0477, a genome-scale metabolic model of Firmicutes bacterium CAG:83 (metagenomic species pangenome msp_0477). It holds 16 reactions.
The model file names no subsystems; reactions are grouped by the subsystem or pathway that their identifiers have in BiGG, VMH, KEGG or MetaCyc, so a group may be only a fragment of its pathway.

- 2 NAD + CoA + Mevalonic acid <-> 2 NADH + 2 H+ + HMG-CoA in the cytosol. (R)-Mevalonate:NAD+ oxidoreductase (CoA-acetylating) (EC 1.1.1.88), no gene assigned.
- ATP + 5-phosphomevalonate <-> ADP + 5-diphosphomevalonate in the cytosol. ATP:(R)-5-phosphomevalonate phosphotransferase (EC 2.7.4.2), no gene assigned.
- ATP + 5-diphosphomevalonate -> ADP + Phosphate + CO2 + Isopentenyldiphosphate in the cytosol. ATP:(R)-5-diphosphomevalonate carboxy-lyase (dehydrating) (EC 4.1.1.33), no gene assigned.
- Isopentenyldiphosphate <-> DMAPP in the cytosol. Isopentenyl-diphosphate delta3-delta2-isomerase (EC 5.3.3.2), no gene assigned.
- Isopentenyldiphosphate + DMAPP -> PPi + Geranyldiphosphate in the cytosol. Dimethylallyl-diphosphate:isopentenyl-diphosphate (EC 2.5.1.1, 2.5.1.10, 2.5.1.29), no gene assigned.
- Isopentenyldiphosphate + Geranyldiphosphate -> PPi + Farnesyldiphosphate in the cytosol. Geranyl-diphosphate:isopentenyl-diphosphate geranyltrans-transferase (EC 2.5.1.1, 2.5.1.10, 2.5.1.29), no gene assigned.
- Isopentenyldiphosphate + Farnesyldiphosphate -> PPi + Geranylgeranyl diphosphate in the cytosol. trans,trans-Farnesyl-diphosphate:isopentenyl-diphosphate (EC 2.5.1.29), no gene assigned.
- 7 Isopentenyldiphosphate + Farnesyldiphosphate -> 7 PPi + all trans Decaprenyl diphosphate in the cytosol. decaprenyl synthase (EC 2.5.1.91), no gene assigned.
- 7 Isopentenyldiphosphate + trans,trans,cis-Geranylgeranyl diphosphate -> 7 PPi + Bactoprenyl diphosphate in the cytosol. di-trans,poly-cis-Decaprenyl-diphosphate:isopentenyl-diphosphate (EC 2.5.1.31), no gene assigned.
- CTP + 2-C-methyl-D-erythritol4-phosphate <-> PPi + 4--cytidine5-diphospho-2-C-methyl-D-erythritol in the cytosol. CTP: 2-C-Methyl-D-erythritol 4-phosphate cytidylyltransferase (EC 2.7.7.60), no gene assigned.
- ATP + 4--cytidine5-diphospho-2-C-methyl-D-erythritol <-> ADP + 2-phospho-4--cytidine5-diphospho-2-C-methyl-D-erythritol in the cytosol. ATP: 4-(Cytidine 5'-diphospho)-2-C-methyl-D-erythritol (EC 2.7.1.148), no gene assigned.
- CMP + 2-C-methyl-D-erythritol2-4-cyclodiphosphate -> 2-phospho-4--cytidine5-diphospho-2-C-methyl-D-erythritol in the cytosol. 2-Phospho-4-(cytidine 5'-diphospho)-2-C-methyl-D-erythritol (EC 4.6.1.12), no gene assigned.
- NADP + 2-C-methyl-D-erythritol4-phosphate <-> NADPH + H+ + 1-deoxy-D-xylulose5-phosphate in the cytosol. 1-Deoxy-D-xylulose-5-phosphate isomeroreductase (EC 1.1.1.267), no gene assigned.
- 2-C-methyl-D-erythritol2-4-cyclodiphosphate + 2 Reducedferredoxin <-> H2O + 1-Hydroxy-2-methyl-2-butenyl 4-diphosphate + 2 Oxidizedferredoxin in the cytosol. (E)-4-hydroxy-3-methylbut-2-en-1-yl-diphosphate:oxidized ferredoxinoxidoreductase (hydrating) (EC 1.17.7.1), no gene assigned.
- NADPH + H+ + 1-Hydroxy-2-methyl-2-butenyl 4-diphosphate -> H2O + NADP + Isopentenyldiphosphate in the cytosol. isopentenyl-diphosphate:NAD(P)+ oxidoreductase (EC 1.17.1.2), no gene assigned.
- NADH + H+ + 1-Hydroxy-2-methyl-2-butenyl 4-diphosphate -> H2O + NAD + DMAPP in the cytosol. 1-hydroxy-2-methyl-2-(E)-butenyl 4-diphosphate reductase (dmpp) (EC 1.17.1.2), no gene assigned.